Pathway: Thiamine metabolism - Psychrobacillus sp. INOP01
KEGG pathway psyb00730
Organism: Psychrobacillus sp. INOP01 (Prokaryotes > Bacteria > Bacilli > Psychrobacillus)
The steps and any description are KEGG's general ones. This genome's genes are matched to them by orthology.
Class: Metabolism > Metabolism of cofactors and vitamins

[Thiamine salvage pathway, HMP/HET => TMP (module M00899, complete in this genome)]
1. 5-(2-Hydroxyethyl)-4-methylthiazole => 4-Methyl-5-(2-phosphooxyethyl)thiazole. ATP + 5-(2-Hydroxyethyl)-4-methylthiazole <=> ADP + 4-Methyl-5-(2-phosphooxyethyl)thiazole (R04448, EC 2.7.1.50). Catalysed by hydroxyethylthiazole kinase: thiM (KD050_21010).
2. New starting compound: 4-Amino-5-hydroxymethyl-2-methylpyrimidine => 4-Amino-2-methyl-5-(phosphooxymethyl)pyrimidine. ATP + 4-Amino-5-hydroxymethyl-2-methylpyrimidine <=> ADP + 4-Amino-2-methyl-5-(phosphooxymethyl)pyrimidine (R03471, EC 2.7.1.49). Catalysed by hydroxymethylpyrimidine/phosphomethylpyrimidine kinase: thiD (KD050_21015).
3. 4-Amino-2-methyl-5-(phosphooxymethyl)pyrimidine => 4-Amino-5-hydroxymethyl-2-methylpyrimidine diphosphate. ATP + 4-Amino-2-methyl-5-(phosphooxymethyl)pyrimidine <=> ADP + 4-Amino-5-hydroxymethyl-2-methylpyrimidine diphosphate (R04509, EC 2.7.4.7). Catalysed by hydroxymethylpyrimidine/phosphomethylpyrimidine kinase: thiD.
4. 4-Amino-5-hydroxymethyl-2-methylpyrimidine diphosphate + 4-Methyl-5-(2-phosphooxyethyl)thiazole => Thiamin monophosphate. 4-Amino-5-hydroxymethyl-2-methylpyrimidine diphosphate + 4-Methyl-5-(2-phosphooxyethyl)thiazole <=> Diphosphate + Thiamin monophosphate (R03223, EC 2.5.1.3). Catalysed by thiamine-phosphate pyrophosphorylase: KD050_21020.

[Further reactions]
  Adenylyl-[sulfur-carrier protein] => Thiocarboxy-[sulfur-carrier protein]. [Enzyme]-S-sulfanylcysteine + Adenylyl-[sulfur-carrier protein] + Reduced acceptor <=> AMP + Thiocarboxy-[sulfur-carrier protein] + [Enzyme]-cysteine + Acceptor (R07461, EC 2.8.1.4). Catalysed by tRNA uracil 4-sulfurtransferase: thiI (KD050_03460).
  4-Amino-5-hydroxymethyl-2-methylpyrimidine diphosphate + 2-(2-Carboxy-4-methylthiazol-5-yl)ethyl phosphate => Thiamin monophosphate. 4-Amino-5-hydroxymethyl-2-methylpyrimidine diphosphate + 2-(2-Carboxy-4-methylthiazol-5-yl)ethyl phosphate <=> Thiamin monophosphate + Diphosphate + CO2 (R10712, EC 2.5.1.3). Catalysed by thiamine-phosphate pyrophosphorylase: KD050_21020.
  Thiamin monophosphate => Thiamine. Thiamin monophosphate + H2O <=> Thiamine + Orthophosphate (R02135, EC 3.1.3.100). Catalysed by ribosome biogenesis GTPase / thiamine phosphate phosphatase: rsgA (KD050_10105), rsgA (KD050_17400).
  Thiamine => Thiamin diphosphate. ATP + Thiamine <=> AMP + Thiamin diphosphate (R00619, EC 2.7.6.2). Catalysed by thiamine pyrophosphokinase: KD050_17410.
  Thiamin diphosphate => Thiamin monophosphate. Thiamin diphosphate + H2O <=> Thiamin monophosphate + Orthophosphate (R00615, EC 3.6.1.-). Catalysed by ribosome biogenesis GTPase / thiamine phosphate phosphatase: rsgA.
  Thiamin diphosphate => Thiamin triphosphate. Thiamin diphosphate + ADP <=> Thiamin triphosphate + AMP (R11319, EC 2.7.4.3). Catalysed by adenylate kinase: KD050_09810.
  Thiamine => 4-Amino-5-hydroxymethyl-2-methylpyrimidine + 5-(2-Hydroxyethyl)-4-methylthiazole. Thiamine + H2O <=> 4-Amino-5-hydroxymethyl-2-methylpyrimidine + 5-(2-Hydroxyethyl)-4-methylthiazole + H+ (R02133, EC 3.5.99.2). Catalysed by thiaminase (transcriptional activator TenA): tenA (KD050_21005).
  4-Amino-5-aminomethyl-2-methylpyrimidine => 4-Amino-5-hydroxymethyl-2-methylpyrimidine. 4-Amino-5-aminomethyl-2-methylpyrimidine + H2O <=> 4-Amino-5-hydroxymethyl-2-methylpyrimidine + Ammonia (R09993, EC 3.5.99.2). Catalysed by thiaminase (transcriptional activator TenA): tenA.
  D-Glyceraldehyde 3-phosphate + Pyruvate => 1-Deoxy-D-xylulose 5-phosphate. Pyruvate + D-Glyceraldehyde 3-phosphate <=> 1-Deoxy-D-xylulose 5-phosphate + CO2 (R05636, EC 2.2.1.7). Catalysed by 1-deoxy-D-xylulose-5-phosphate synthase: dxs (KD050_01865).
  [Enzyme]-cysteine + L-Cysteine => [Enzyme]-S-sulfanylcysteine. [Enzyme]-cysteine + L-Cysteine <=> [Enzyme]-S-sulfanylcysteine + L-Alanine (R07460, EC 2.8.1.7). Catalysed by cysteine desulfurase: KD050_02550, KD050_03465.

[Modules complete in this genome]
  Thiamine salvage pathway, HMP/HET => TMP (M00899)
